Pathway: Metabolic pathways - Leishmania enriettii (part 5 of 5)
KEGG pathway lenr01100
Organism: Leishmania enriettii (Eukaryotes > Protists > Euglenozoa > Kinetoplasts)
Derived from the reference map by orthology, which does not show that the pathway is active here.

Further reactions:
* 5-Oxoproline <=> L-Glutamate. ATP + 5-Oxoproline + 2 H2O <=> ADP + Orthophosphate + L-Glutamate (R00251, EC 3.5.2.9). Catalysed by 5-oxoprolinase (ATP-hydrolysing): CUR178_07067 (94174226).
* Propanoate <=> Propanoyl-CoA. ATP + Propanoate + CoA <=> AMP + Diphosphate + Propanoyl-CoA (R00925, EC 6.2.1.1). Catalysed by acetyl-CoA synthetase: CUR178_05424, CUR178_05458.
* D-Tagatose 6-phosphate <=> D-Tagatose 1,6-bisphosphate. D-Tagatose 6-phosphate + ATP <=> D-Tagatose 1,6-bisphosphate + ADP (R03236, EC 2.7.1.11). Catalysed by 6-phosphofructokinase 1: CUR178_04309.
* D-Tagatose 6-phosphate <=> D-Tagatose 1,6-bisphosphate. CTP + D-Tagatose 6-phosphate <=> CDP + D-Tagatose 1,6-bisphosphate (R03237, EC 2.7.1.11). Catalysed by 6-phosphofructokinase 1: CUR178_04309.
* D-Tagatose 6-phosphate <=> D-Tagatose 1,6-bisphosphate. UTP + D-Tagatose 6-phosphate <=> UDP + D-Tagatose 1,6-bisphosphate (R03238, EC 2.7.1.11). Catalysed by 6-phosphofructokinase 1: CUR178_04309.
* D-Tagatose 6-phosphate <=> D-Tagatose 1,6-bisphosphate. ITP + D-Tagatose 6-phosphate <=> IDP + D-Tagatose 1,6-bisphosphate (R03239, EC 2.7.1.11). Catalysed by 6-phosphofructokinase 1: CUR178_04309.
* D-myo-Inositol 1,4,5-trisphosphate <=> 1D-myo-Inositol 1,4-bisphosphate. D-myo-Inositol 1,4,5-trisphosphate + H2O <=> 1D-myo-Inositol 1,4-bisphosphate + Orthophosphate (R03394, EC 3.1.3.56). Catalysed by inositol polyphosphate 5-phosphatase INPP5A: CUR178_06932.
* myo-Inositol 4-phosphate <=> myo-Inositol. myo-Inositol 4-phosphate + H2O <=> myo-Inositol + Orthophosphate (R01186, EC 3.1.3.25). Catalysed by myo-inositol-1(or 4)-monophosphatase: CUR178_06121.
* 4-Aminobutyraldehyde <=> 4-Aminobutanoate. 4-Aminobutyraldehyde + NADP+ + H2O <=> 4-Aminobutanoate + NADPH + H+ (R01986, EC 1.2.1.3). Catalysed by aldehyde dehydrogenase (NAD+): CUR178_05217.
* 4-Aminobutyraldehyde <=> 4-Aminobutanoate. 4-Aminobutyraldehyde + NAD+ + H2O <=> 4-Aminobutanoate + NADH + H+ (R02549, EC 1.2.1.3). Catalysed by aldehyde dehydrogenase (NAD+): CUR178_05217.
* L-Glutamate 5-semialdehyde <=> L-Glutamate. L-Glutamate 5-semialdehyde + NAD+ + H2O <=> L-Glutamate + NADH + H+ (R00245, EC 1.2.1.88). Catalysed by 1-pyrroline-5-carboxylate dehydrogenase: CUR178_08357.
* alpha-D-Galactose 1-phosphate <=> UDP-alpha-D-galactose. UTP + alpha-D-Galactose 1-phosphate <=> Diphosphate + UDP-alpha-D-galactose (R00502, EC 2.7.7.64). Catalysed by UDP-sugar pyrophosphorylase: CUR178_06095.
* Raffinose <=> Melibiose. Raffinose + H2O <=> Melibiose + D-Fructose (R02410, EC 3.2.1.26). Catalysed by beta-fructofuranosidase: CUR178_03719, CUR178_05484, CUR178_05485.
* Stachyose <=> D-Gal alpha 1->6D-Gal alpha 1->6D-Glucose. Stachyose + H2O <=> D-Gal alpha 1->6D-Gal alpha 1->6D-Glucose + D-Fructose (R03635, EC 3.2.1.26). Catalysed by beta-fructofuranosidase: CUR178_03719, CUR178_05484, CUR178_05485.
* 1-Alkyl-2-acylglycerol <=> 1-Alkyl-2-acylglycerophosphoethanolamine. CDP-ethanolamine + 1-Alkyl-2-acylglycerol <=> CMP + 1-Alkyl-2-acylglycerophosphoethanolamine (R06364, EC 2.7.8.1). Catalysed by ethanolaminephosphotransferase: CUR178_00628.
* sn-Glycerol 3-phosphate <=> Glycerone phosphate. sn-Glycerol 3-phosphate + NAD+ <=> Glycerone phosphate + NADH + H+ (R00842, EC 1.1.1.8). Catalysed by glycerol-3-phosphate dehydrogenase (NAD+): CUR178_07339 (94174495).
* sn-Glycerol 3-phosphate <=> Glycerol. ATP + Glycerol <=> ADP + sn-Glycerol 3-phosphate (R00847, EC 2.7.1.30). Catalysed by glycerol kinase: CUR178_01076 (94168362).
* sn-Glycerol 3-phosphate <=> Glycerone phosphate. sn-Glycerol 3-phosphate + FAD <=> Glycerone phosphate + FADH2 (R00848, EC 1.1.5.3). Catalysed by glycerol-3-phosphate dehydrogenase: CUR178_04373 (94171591), CUR178_05819 (94173008).
* Acylglycerone phosphate <=> O-Alkylglycerone phosphate. Acylglycerone phosphate + Long-chain alcohol <=> O-Alkylglycerone phosphate + Long-chain acid anion (R04311, EC 2.5.1.26). Catalysed by alkyldihydroxyacetonephosphate synthase: CUR178_02913 (94170163).
* 2-Acetyl-1-alkyl-sn-glycero-3-phosphocholine <=> 1-Organyl-2-lyso-sn-glycero-3-phosphocholine. 2-Acetyl-1-alkyl-sn-glycero-3-phosphocholine + H2O <=> 1-Organyl-2-lyso-sn-glycero-3-phosphocholine + Acetate (R04452, EC 3.1.1.47). Catalysed by platelet-activating factor acetylhydrolase: CUR178_01070 (94168356).
* 1,2-Diacyl-sn-glycerol <=> Phosphatidate. ATP + 1,2-Diacyl-sn-glycerol <=> ADP + Phosphatidate (R02240, EC 2.7.1.107). Catalysed by diacylglycerol kinase (ATP): CUR178_01323 (94168605).
* 1,2-Diacyl-sn-glycerol <=> Triacylglycerol. Phospholipid + 1,2-Diacyl-sn-glycerol <=> Lysophospholipid + Triacylglycerol (R05333, EC 2.3.1.158). Catalysed by phospholipid:diacylglycerol acyltransferase: CUR178_07237 (94174396).
* N-Acetyl-D-glucosamine 6-phosphate <=> D-Glucosamine 6-phosphate. N-Acetyl-D-glucosamine 6-phosphate + H2O <=> D-Glucosamine 6-phosphate + Acetate (R02059, EC 3.5.1.25). Catalysed by N-acetylglucosamine-6-phosphate deacetylase: CUR178_00002 (94167309).
* 3-(Methylthio)propanoate <=> 1,2-Dihydroxy-5-(methylthio)pent-1-en-3-one. 1,2-Dihydroxy-5-(methylthio)pent-1-en-3-one + Oxygen <=> 3-(Methylthio)propanoate + Formate + CO (R07363, EC 1.13.11.53). Catalysed by 1,2-dihydroxy-3-keto-5-methylthiopentene dioxygenase: CUR178_01747, CUR178_05872.
* 1-Diphosinositol pentakisphosphate <=> 1D-myo-Inositol 1,5-bis(diphosphate) 2,3,4,6-tetrakisphosphate. ATP + 1-Diphosinositol pentakisphosphate <=> ADP + 1D-myo-Inositol 1,5-bis(diphosphate) 2,3,4,6-tetrakisphosphate (R10548, EC 2.7.4.21). Catalysed by inositol-hexakisphosphate 5-kinase: CUR178_04727 (94171941).
* Phytic acid <=> 5-PP-InsP5. ATP + Phytic acid <=> ADP + 5-PP-InsP5 (R09087, EC 2.7.4.21). Catalysed by inositol-hexakisphosphate 5-kinase: CUR178_04727.
* 1-Acylglycerol <=> 1,2-Diacyl-sn-glycerol. Acyl-CoA + 1-Acylglycerol <=> CoA + 1,2-Diacyl-sn-glycerol (R03755, EC 2.3.1.22). Catalysed by 2-acylglycerol O-acyltransferase 2: CUR178_05274 (94172477).
* 1-Acylglycerol <=> 1,2-Diacyl-sn-glycerol. 2,3-Dehydroacyl-CoA + 1-Acylglycerol <=> CoA + 1,2-Diacyl-sn-glycerol (R03756, EC 2.3.1.22). Catalysed by 2-acylglycerol O-acyltransferase 2: CUR178_05274.
* CDP-diacylglycerol <=> Phosphatidylglycerophosphate. CDP-diacylglycerol + sn-Glycerol 3-phosphate <=> CMP + Phosphatidylglycerophosphate (R01801, EC 2.7.8.5). Catalysed by CDP-diacylglycerol---glycerol-3-phosphate 3-phosphatidyltransferase: CUR178_06553 (94173728).
* D-Glucose 6-phosphate <=> D-Glucose. ATP + D-Glucose <=> ADP + D-Glucose 6-phosphate (R00299, EC 2.7.1.1, 2.7.1.2). Catalysed by hexokinase: CUR178_06160, CUR178_06161; glucokinase: CUR178_00240, CUR178_00241.
* D-Glucose 6-phosphate <=> D-Fructose 6-phosphate (R00771, EC 5.3.1.9). Catalysed by glucose-6-phosphate isomerase: CUR178_08289.
* D-Glucose 6-phosphate <=> 1D-myo-Inositol 3-phosphate (R07324, EC 5.5.1.4). Catalysed by myo-inositol-1-phosphate synthase: CUR178_04828 (94172037).
* Cys-Gly <=> Glycine + L-Cysteine. Cys-Gly + H2O <=> L-Cysteine + Glycine (R00899, EC 3.4.11.1). Catalysed by leucyl aminopeptidase: CUR178_05493 (94172692).
* R-S-Cysteinylglycine <=> S-Substituted L-cysteine. R-S-Cysteinylglycine + H2O <=> S-Substituted L-cysteine + Glycine (R04951, EC 3.4.11.1). Catalysed by leucyl aminopeptidase: CUR178_05493.
* Glutathione <=> 5-Oxoproline + Cys-Gly. Glutathione <=> Cys-Gly + 5-Oxoproline (R11861, EC 4.3.2.7). Catalysed by glutathione-specific gamma-glutamylcyclotransferase: CUR178_03413 (94170657), CUR178_03414 (94170658).
* Glutathione disulfide <=> Glutathione. Hydrogen peroxide + 2 Glutathione <=> Glutathione disulfide + 2 H2O (R00274, EC 1.11.1.9). Catalysed by glutathione peroxidase: CUR178_00319 (94167617).
* Dolichyl diphosphate <=> Dolichyl phosphate. Dolichyl diphosphate + H2O <=> Dolichyl phosphate + Orthophosphate (R01004, EC 3.6.1.43). Catalysed by dolichyldiphosphatase: CUR178_02947 (94170197).
* L-Asparagine <=> L-Aspartate. ATP + L-Aspartate + Ammonia <=> AMP + Diphosphate + L-Asparagine (R00483, EC 6.3.1.1). Catalysed by aspartate--ammonia ligase: CUR178_03832 (94171069).
* L-Asparagine <=> L-Aspartate. L-Asparagine + H2O <=> L-Aspartate + Ammonia (R00485, EC 3.5.1.1). Catalysed by L-asparaginase: CUR178_00477 (94167770), CUR178_06705 (94173874).
* IDP <=> IMP. IDP + H2O <=> IMP + Orthophosphate (R00961, EC 3.6.1.6). Catalysed by ectonucleoside triphosphate diphosphohydrolase 5/6: CUR178_06665.
* ITP <=> IMP. ITP + H2O <=> IMP + Diphosphate (R00720, EC 3.6.1.66). Catalysed by XTP/dITP diphosphohydrolase: CUR178_00500.
* ITP <=> IDP. ATP + IDP <=> ADP + ITP (R00722, EC 2.7.4.6). Catalysed by nucleoside-diphosphate kinase: CUR178_01171, CUR178_01593, CUR178_02431.
* Dolichyl phosphate D-mannose <=> GDP-mannose + Dolichyl phosphate. GDP-mannose + Dolichyl phosphate <=> GDP + Dolichyl phosphate D-mannose (R01009, EC 2.4.1.83). Catalysed by dolichol-phosphate mannosyltransferase: CUR178_00021 (94167327); dolichol phosphate-mannose biosynthesis regulatory protein: CUR178_06754.
* D-Ribose <=> D-Ribose 5-phosphate. ATP + D-Ribose <=> ADP + D-Ribose 5-phosphate (R01051, EC 2.7.1.15). Catalysed by ribokinase: CUR178_03506 (94170748).
* 2-Oxosuccinamate <=> Oxaloacetate. 2-Oxosuccinamate + H2O <=> Oxaloacetate + Ammonia (R00348, EC 3.5.1.3). Catalysed by omega-amidase: CUR178_03997.
* alpha-D-Xylose 1-phosphate <=> UDP-D-xylose. UTP + alpha-D-Xylose 1-phosphate <=> Diphosphate + UDP-D-xylose (R01471, EC 2.7.7.64). Catalysed by UDP-sugar pyrophosphorylase: CUR178_06095.
* Deoxycytidine <=> dCMP. dCMP + H2O <=> Deoxycytidine + Orthophosphate (R01664, EC 3.1.3.89). Catalysed by 5'-deoxynucleotidase: CUR178_01195.
* (R)-S-Lactoylglutathione <=> (R)-Lactate. (R)-S-Lactoylglutathione + H2O <=> Glutathione + (R)-Lactate (R01736, EC 3.1.2.6). Catalysed by hydroxyacylglutathione hydrolase: CUR178_08249 (94175389).
* D-Glucosamine <=> D-Glucosamine 6-phosphate. ATP + D-Glucosamine <=> ADP + D-Glucosamine 6-phosphate (R01961, EC 2.7.1.1). Catalysed by hexokinase: CUR178_06160, CUR178_06161.
* Imidazole-4-acetaldehyde <=> Imidazole-4-acetate. Imidazole-4-acetaldehyde + NAD+ + H2O <=> Imidazole-4-acetate + NADH + H+ (R04065, EC 1.2.1.3). Catalysed by aldehyde dehydrogenase (NAD+): CUR178_05217.
* 5alpha-Pregnane-3,20-dione <=> Progesterone. 5alpha-Pregnane-3,20-dione + NADP+ <=> Progesterone + NADPH + H+ (R02208, EC 1.3.1.22). Catalysed by 3-oxo-5-alpha-steroid 4-dehydrogenase 1: CUR178_06087.
* Prostaglandin F2alpha <=> Prostaglandin H2. Prostaglandin H2 + NADPH + H+ <=> Prostaglandin F2alpha + NADP+ (R02264, EC 1.1.1.-). Catalysed by 9,11-endoperoxide prostaglandin H2 reductase: CUR178_02159 (94169431), CUR178_02779 (94170037).
* Nicotinamide D-ribonucleotide <=> NAD+. ATP + Nicotinamide D-ribonucleotide <=> Diphosphate + NAD+ (R00137, EC 2.7.7.1, 2.7.7.18). Catalysed by nicotinamide mononucleotide adenylyltransferase: CUR178_06114.
* Deoxycytidine <=> Deoxyuridine. Deoxycytidine + H2O <=> Deoxyuridine + Ammonia (R02485, EC 3.5.4.5). Catalysed by cytidine deaminase: CUR178_06003.
* Deoxyuridine <=> dUMP. ATP + Deoxyuridine <=> ADP + dUMP (R02099, EC 2.7.1.21). Catalysed by thymidine kinase: CUR178_06280.
* Deoxyuridine <=> dUMP. dUMP + H2O <=> Deoxyuridine + Orthophosphate (R02102, EC 3.1.3.89). Catalysed by 5'-deoxynucleotidase: CUR178_01195.
* (R)-S-Lactoylglutathione <=> Methylglyoxal. (R)-S-Lactoylglutathione <=> Glutathione + Methylglyoxal (R02530, EC 4.4.1.5). Catalysed by lactoylglutathione lyase: CUR178_01069 (94168355).
* Prostaglandin E2 <=> Prostaglandin H2. Prostaglandin H2 <=> Prostaglandin E2 (R02265, EC 5.3.99.3). Catalysed by microsomal prostaglandin-E synthase 2: CUR178_04840 (94172048).
* beta-D-Fructose 6-phosphate <=> alpha-D-Glucose 6-phosphate. alpha-D-Glucose 6-phosphate <=> beta-D-Fructose 6-phosphate (R02740, EC 5.3.1.9). Catalysed by glucose-6-phosphate isomerase: CUR178_08289.
* 2-Deoxy-D-ribose 5-phosphate <=> D-Glyceraldehyde 3-phosphate. 2-Deoxy-D-ribose 5-phosphate <=> D-Glyceraldehyde 3-phosphate + Acetaldehyde (R01066, EC 4.1.2.4). Catalysed by deoxyribose-phosphate aldolase: CUR178_07551 (94174702).
* 2-Deoxy-D-ribose 5-phosphate <=> Deoxyribose. 2-Deoxy-D-ribose 5-phosphate + ADP <=> Deoxyribose + ATP (R02750, EC 2.7.1.15). Catalysed by ribokinase: CUR178_03506.
* 3-Oxoacyl-[acyl-carrier protein] <=> (3R)-3-Hydroxyacyl-[acyl-carrier protein]. (3R)-3-Hydroxyacyl-[acyl-carrier protein] + NADP+ <=> 3-Oxoacyl-[acyl-carrier protein] + NADPH + H+ (R02767, EC 1.1.1.100). Catalysed by 3-oxoacyl-[acyl-carrier protein] reductase: CUR178_03729.
* XTP <=> Xanthosine 5'-phosphate. XTP + H2O <=> Xanthosine 5'-phosphate + Diphosphate (R02720, EC 3.6.1.66). Catalysed by XTP/dITP diphosphohydrolase: CUR178_00500.
* Pantetheine <=> Pantetheine 4'-phosphate. ATP + Pantetheine <=> ADP + Pantetheine 4'-phosphate (R02971, EC 2.7.1.33). Catalysed by type II pantothenate kinase: CUR178_04363.
* 4-Trimethylammoniobutanal <=> 4-Trimethylammoniobutanoate. 4-Trimethylammoniobutanal + NAD+ + H2O <=> 4-Trimethylammoniobutanoate + NADH + H+ (R03283, EC 1.2.1.3). Catalysed by aldehyde dehydrogenase (NAD+): CUR178_05217.
* Phylloquinone <=> Vitamin K1 epoxide. Phylloquinone + Oxidized dithiothreitol + H2O <=> Vitamin K1 epoxide + Dithiothreitol (R03511, EC 1.17.4.4). Catalysed by vitamin-K-epoxide reductase (warfarin-sensitive): CUR178_03700 (94170940).
* D-Allose 6-phosphate <=> D-Allulose 6-phosphate (R09030, EC 5.3.1.6). Catalysed by ribose 5-phosphate isomerase B: CUR178_04569.
* Hydrogen selenide <=> Selenophosphoric acid. ATP + Hydrogen selenide + H2O <=> AMP + Selenophosphoric acid + Orthophosphate (R03595, EC 2.7.9.3). Catalysed by selenide, water dikinase: CUR178_00579 (94167870).
* Selenophosphoric acid <=> L-Selenocysteinyl-tRNA(Sec). O-Phosphoseryl-tRNA(Sec) + Selenophosphoric acid + H2O <=> L-Selenocysteinyl-tRNA(Sec) + 2 Orthophosphate (R08224, EC 2.9.1.2). Catalysed by O-phospho-L-seryl-tRNASec:L-selenocysteinyl-tRNA synthase: CUR178_07226 (94174385).
* Glutaminyl-tRNA <=> L-Glutamine. ATP + L-Glutamine + tRNA(Gln) <=> AMP + Diphosphate + Glutaminyl-tRNA (R03652, EC 6.1.1.18). Catalysed by glutaminyl-tRNA synthetase: CUR178_06818 (94173983).
* Trypanothione <=> Trypanothione disulfide. Trypanothione + NADP+ <=> Trypanothione disulfide + NADPH + H+ (R03821, EC 1.8.1.12). Catalysed by trypanothione-disulfide reductase: CUR178_07612 (94174763).
* Tryparedoxin <=> Tryparedoxin disulfide. Tryparedoxin + ROOH <=> Tryparedoxin disulfide + H2O + ROH (R08360, EC 1.11.1.-). Catalysed by cytosolic tryparedoxin peroxidase, trypanosomatid typical 2-Cys peroxiredoxin: CUR178_06779 (94173948), CUR178_06782 (94173950), CUR178_06785 (94173952); mitochondrial tryparedoxin peroxidase, trypanosomatid typical 2-Cys peroxiredoxin: CUR178_05365 (94172567); glutathione peroxidase-type tryparedoxin peroxidase: CUR178_03830 (94171067), CUR178_03831 (94171068).
* Tryparedoxin <=> Tryparedoxin disulfide. 2'-Deoxyribonucleoside diphosphate + Tryparedoxin disulfide + H2O <=> Ribonucleoside diphosphate + Tryparedoxin (R08363, EC 1.17.4.1). Catalysed by ribonucleoside-diphosphate reductase subunit M1: CUR178_04446; ribonucleoside-diphosphate reductase subunit M2: CUR178_03423, CUR178_03686.
* 3-Hydroxyisovaleryl-CoA <=> 3-Methylcrotonyl-CoA. 3-Hydroxyisovaleryl-CoA <=> 3-Methylcrotonyl-CoA + H2O (R04137, EC 4.2.1.17). Catalysed by enoyl-CoA hydratase: CUR178_04289.
* (2S,3S)-3-Hydroxy-2-methylbutanoyl-CoA <=> 2-Methylacetoacetyl-CoA. (2S,3S)-3-Hydroxy-2-methylbutanoyl-CoA + NAD+ <=> 2-Methylacetoacetyl-CoA + NADH + H+ (R04203, EC 1.1.1.35). Catalysed by 3-hydroxyacyl-CoA dehydrogenase: CUR178_00117.
* (2S,3S)-3-Hydroxy-2-methylbutanoyl-CoA <=> 2-Methylbut-2-enoyl-CoA. (2S,3S)-3-Hydroxy-2-methylbutanoyl-CoA <=> 2-Methylbut-2-enoyl-CoA + H2O (R04204, EC 4.2.1.17). Catalysed by enoyl-CoA hydratase: CUR178_04289.
* 2-Methylbut-2-enoyl-CoA <=> (S)-2-Methylbutanoyl-CoA. (S)-2-Methylbutanoyl-CoA + Acceptor <=> 2-Methylbut-2-enoyl-CoA + Reduced acceptor (R03172, EC 1.3.8.5, 1.3.8.7). Catalysed by acyl-CoA dehydrogenase: CUR178_07530; short-chain 2-methylacyl-CoA dehydrogenase: CUR178_01038.
* 2-Aminoethylphosphonate <=> CMP-2-aminoethylphosphonate. CTP + 2-Aminoethylphosphonate <=> Diphosphate + CMP-2-aminoethylphosphonate (R04247, EC 2.7.7.14). Catalysed by ethanolamine-phosphate cytidylyltransferase: CUR178_02207.
* CMP-2-aminoethylphosphonate <=> Diacylglyceryl-2-aminoethylphosphonate. CMP-2-aminoethylphosphonate + 1,2-Diacyl-sn-glycerol <=> CMP + Diacylglyceryl-2-aminoethylphosphonate (R04920, EC 2.7.8.1). Catalysed by ethanolaminephosphotransferase: CUR178_00628.
* O-1-Alk-1-enyl-2-acyl-sn-glycero-3-phosphoethanolamine <=> 1-Alkyl-2-acylglycerophosphoethanolamine. 1-Alkyl-2-acylglycerophosphoethanolamine + 2 Ferrocytochrome b5 + Oxygen + 2 H+ <=> O-1-Alk-1-enyl-2-acyl-sn-glycero-3-phosphoethanolamine + 2 Ferricytochrome b5 + 2 H2O (R04571, EC 1.14.19.77). Catalysed by plasmanylethanolamine desaturase: CUR178_06185 (94173369).
* O-1-Alk-1-enyl-2-acyl-sn-glycero-3-phosphoethanolamine <=> 1-Alkenyl-2-acylglycerol. O-1-Alk-1-enyl-2-acyl-sn-glycero-3-phosphoethanolamine + CMP <=> 1-Alkenyl-2-acylglycerol + CDP-ethanolamine (R07384, EC 2.7.8.1). Catalysed by ethanolaminephosphotransferase: CUR178_00628.
* Phosphatidylinositol-3,4,5-trisphosphate <=> 1-Phosphatidyl-D-myo-inositol 4,5-bisphosphate. ATP + 1-Phosphatidyl-D-myo-inositol 4,5-bisphosphate <=> ADP + Phosphatidylinositol-3,4,5-trisphosphate (R04545, EC 2.7.1.153). Catalysed by phosphatidylinositol-4,5-bisphosphate 3-kinase catalytic subunit alpha/beta/delta: CUR178_04690 (94171905).
* 5-Hydroxyindoleacetaldehyde <=> 5-Hydroxyindoleacetate. 5-Hydroxyindoleacetaldehyde + NAD+ + H2O <=> 5-Hydroxyindoleacetate + H+ + NADH (R04903, EC 1.2.1.3). Catalysed by aldehyde dehydrogenase (NAD+): CUR178_05217.
* Se-Methyl-L-selenocysteine <=> Methaneselenol. Se-Methyl-L-selenocysteine + H2O <=> Pyruvate + Ammonia + Methaneselenol (R09366, EC 4.4.1.13). Catalysed by kynurenine---oxoglutarate transaminase / cysteine-S-conjugate beta-lyase / glutamine---phenylpyruvate transaminase: CUR178_01894.
* L-Selenocystathionine <=> Selenohomocysteine. L-Selenocystathionine + H2O <=> Selenohomocysteine + Ammonia + Pyruvate (R04941, EC 4.4.1.13). Catalysed by kynurenine---oxoglutarate transaminase / cysteine-S-conjugate beta-lyase / glutamine---phenylpyruvate transaminase: CUR178_01894; cysteine-S-conjugate beta-lyase: CUR178_04740.
* Selenohomocysteine <=> L-Selenomethionine. Selenohomocysteine + 5-Methyltetrahydropteroyltri-L-glutamate <=> L-Selenomethionine + Tetrahydropteroyltri-L-glutamate (R09365, EC 2.1.1.13, 2.1.1.14). Catalysed by 5-methyltetrahydrofolate--homocysteine methyltransferase: CUR178_06539; 5-methyltetrahydropteroyltriglutamate--homocysteine methyltransferase: CUR178_02539.
* L-Selenomethionine <=> Selenomethionyl-tRNA(Met). ATP + L-Selenomethionine + tRNA(Met) <=> AMP + Diphosphate + Selenomethionyl-tRNA(Met) (R04773, EC 6.1.1.10). Catalysed by methionyl-tRNA synthetase: CUR178_06226 (94173409).
* trans-3-Chloroacrylic acid <=> trans-3-Chloroallyl aldehyde. trans-3-Chloroallyl aldehyde + H2O <=> trans-3-Chloroacrylic acid + 2 H+ (R05237, EC 1.2.1.3). Catalysed by aldehyde dehydrogenase (NAD+): CUR178_05217.
* cis-3-Chloroacrylic acid <=> cis-3-Chloroallyl aldehyde. cis-3-Chloroallyl aldehyde + H2O <=> cis-3-Chloroacrylic acid + 2 H+ (R05238, EC 1.2.1.3). Catalysed by aldehyde dehydrogenase (NAD+): CUR178_05217.
* Chloroacetic acid <=> Chloroacetaldehyde. Chloroacetaldehyde + NAD+ + H2O <=> Chloroacetic acid + NADH + H+ (R05286, EC 1.2.1.3). Catalysed by aldehyde dehydrogenase (NAD+): CUR178_05217.
* L-Allothreonine <=> Glycine. L-Allothreonine <=> Glycine + Acetaldehyde (R06171, EC 4.1.2.48). Catalysed by threonine aldolase: CUR178_08486.
* 1-(1-Alkenyl)-sn-glycero-3-phosphoethanolamine <=> 1-(1-Alkenyl)-sn-glycero-3-phosphate. 1-(1-Alkenyl)-sn-glycero-3-phosphoethanolamine + H2O <=> 1-(1-Alkenyl)-sn-glycero-3-phosphate + Ethanolamine (R07388, EC 3.1.4.39). Catalysed by lysophospholipase D: CUR178_04586 (94171803).
* (R)-Lipoate <=> Lipoyl-AMP. ATP + (R)-Lipoate <=> Diphosphate + Lipoyl-AMP (R07770, EC 6.3.1.20). Catalysed by lipoate---protein ligase: CUR178_06651.
* Phosphatidylinositol-3,4,5-trisphosphate <=> 1-Phosphatidyl-1D-myo-inositol 3,4-bisphosphate. Phosphatidylinositol-3,4,5-trisphosphate + H2O <=> 1-Phosphatidyl-1D-myo-inositol 3,4-bisphosphate + Orthophosphate (R09827, EC 3.1.3.36). Catalysed by inositol polyphosphate 5-phosphatase INPP5B/F: CUR178_06793.
* 2,3-Epoxymenaquinone <=> Menaquinone. 2,3-Epoxymenaquinone + Dithiothreitol <=> Menaquinone + Oxidized dithiothreitol + H2O (R09992, EC 1.17.4.4). Catalysed by vitamin-K-epoxide reductase (warfarin-sensitive): CUR178_03700.
* Very-long-chain (3R)-3-hydroxyacyl-CoA <=> Very-long-chain 3-oxoacyl-CoA. Very-long-chain (3R)-3-hydroxyacyl-CoA + NADP+ <=> Very-long-chain 3-oxoacyl-CoA + NADPH + H+ (R10826, EC 1.1.1.330). Catalysed by 17beta-estradiol 17-dehydrogenase / very-long-chain 3-oxoacyl-CoA reductase: CUR178_01327.
* Very-long-chain (3R)-3-hydroxyacyl-CoA <=> Very-long-chain trans-2,3-dehydroacyl-CoA. Very-long-chain (3R)-3-hydroxyacyl-CoA <=> Very-long-chain trans-2,3-dehydroacyl-CoA + H2O (R10827, EC 4.2.1.134). Catalysed by very-long-chain (3R)-3-hydroxyacyl-CoA dehydratase: CUR178_07605 (94174756).
* (S)-2-Aminobutanoate <=> 2-Oxobutanoate. (S)-2-Aminobutanoate + 2-Oxoglutarate <=> 2-Oxobutanoate + L-Glutamate (R10991, EC 2.6.1.42). Catalysed by branched-chain amino acid aminotransferase: CUR178_03684.
* (S)-2-Aminobutanoate <=> gamma-L-Glutamyl-L-2-aminobutyrate. ATP + L-Glutamate + (S)-2-Aminobutanoate <=> ADP + Orthophosphate + gamma-L-Glutamyl-L-2-aminobutyrate (R10993, EC 6.3.2.2). Catalysed by glutamate---cysteine ligase catalytic subunit: CUR178_07126.
* gamma-L-Glutamyl-L-2-aminobutyrate <=> Ophthalmate. ATP + gamma-L-Glutamyl-L-2-aminobutyrate + Glycine <=> ADP + Orthophosphate + Ophthalmate (R10994, EC 6.3.2.3). Catalysed by glutathione synthase: CUR178_04776.
* (R)-Lipoate <=> Enzyme N6-(lipoyl)lysine. ATP + (R)-Lipoate + [Lipoyl-carrier protein]-L-lysine <=> Protein N6-(lipoyl)lysine + AMP + Diphosphate (R11143, EC 6.3.1.20). Catalysed by lipoate---protein ligase: CUR178_06651.
* (R)-Lipoate <=> Lipoylprotein. ATP + (R)-Lipoate + Glycine cleavage system H <=> Lipoylprotein + AMP + Diphosphate (R12433, EC 6.3.1.20). Catalysed by lipoate---protein ligase: CUR178_06651.
* Dihydrolipoate <=> Dihydrolipoyl-AMP. ATP + Dihydrolipoate <=> Dihydrolipoyl-AMP + Diphosphate (R12434). Catalysed by lipoate---protein ligase: CUR178_06651.
* Acyl-[acyl-carrier protein] + Malonyl-[acyl-carrier protein] <=> 3-Oxoacyl-[acyl-carrier protein] + CO2 + Acyl-carrier protein (R02768, EC 2.3.1.179). Catalysed by 3-oxoacyl-[acyl-carrier-protein] synthase II: CUR178_02048.

Other genes on the map:
* CUR178_00910 (94168198): ubiquinol-cytochrome c reductase iron-sulfur subunit [K00411; EC 7.1.1.8]
* CUR178_06536 (94173712): ubiquinol-cytochrome c reductase cytochrome c1 subunit [K00413]
* CUR178_04744 (94171957): stearoyl-CoA desaturase (Delta-9 desaturase) [K00507; EC 1.14.19.1]
* CUR178_05082 (94172287): stearoyl-CoA desaturase (Delta-9 desaturase) [K00507; EC 1.14.19.1]
* CUR178_07110 (94174269): H+-transporting ATPase [K01535; EC 7.1.2.1]
* CUR178_07111 (94174270): H+-transporting ATPase [K01535; EC 7.1.2.1]
* CUR178_03792 (94171030): F-type H+-transporting ATPase subunit c [K02128]
* CUR178_04906 (94172112): F-type H+-transporting ATPase subunit c [K02128]
* CUR178_06219 (94173402): F-type H+-transporting ATPase subunit c [K02128]
* CUR178_06657 (94173827): F-type H+-transporting ATPase subunit c [K02128]
* CUR178_05223 (94172427): F-type H+-transporting ATPase subunit beta [K02133; EC 7.1.2.2]
* CUR178_03279 (94170525): F-type H+-transporting ATPase subunit delta [K02134]
* CUR178_06349 (94173529): F-type H+-transporting ATPase subunit gamma [K02136]
* CUR178_06295 (94173475): V-type H+-transporting ATPase subunit H [K02144]
* CUR178_01663 (94168941): V-type H+-transporting ATPase subunit A [K02145; EC 7.1.2.2]
* CUR178_07692 (94174840): V-type H+-transporting ATPase subunit d [K02146]
* CUR178_04624 (94171841): V-type H+-transporting ATPase subunit B [K02147]
* CUR178_07017 (94174176): V-type H+-transporting ATPase subunit C [K02148]
* CUR178_00825 (94168113): V-type H+-transporting ATPase subunit D [K02149]
* CUR178_00330 (94167628): V-type H+-transporting ATPase subunit E [K02150]
* CUR178_08288 (94175427): V-type H+-transporting ATPase subunit F [K02151]
* CUR178_05401 (94172602): V-type H+-transporting ATPase subunit G [K02152]
* CUR178_04417 (94171635): V-type H+-transporting ATPase subunit e [K02153]
* CUR178_02210 (94169481): V-type H+-transporting ATPase subunit a [K02154]
* CUR178_05580 (94172778): V-type H+-transporting ATPase subunit a [K02154]
* CUR178_04478 (94171696): V-type H+-transporting ATPase 16kDa proteolipid subunit [K02155]
* CUR178_05376 (94172578): V-type H+-transporting ATPase 16kDa proteolipid subunit [K02155]
* CUR178_08347 (94175485): cytochrome c oxidase assembly protein subunit 11 [K02258]
* CUR178_08411 (94175548): cytochrome c oxidase assembly protein subunit 17 [K02260]
* CUR178_06344 (94173524): cytochrome c oxidase subunit 6b [K02267]
* CUR178_02469 (94169735): glucosamine-6-phosphate deaminase [K02564; EC 3.5.99.6]
* CUR178_03285 (94170531): V-type H+-transporting ATPase 21kDa proteolipid subunit [K03661]
* CUR178_00576 (94167867): NADH:quinone reductase (non-electrogenic) [K03885; EC 1.6.5.9]
* CUR178_00959 (94168246): NADH dehydrogenase (ubiquinone) 1 alpha subcomplex subunit 9 [K03953]
* CUR178_03493 (94170735): NADH dehydrogenase (ubiquinone) 1 alpha/beta subcomplex 1, acyl-carrier protein [K03955]
* CUR178_06997 (94174156): GPI-anchor transamidase subunit K [K05290]
* CUR178_02112 (94169385): omega-6 fatty acid desaturase / acyl-lipid omega-6 desaturase (Delta-12 desaturase) [K10256; EC 1.14.19.6, 1.14.19.22]
* CUR178_06489 (94173668): membrane-bound O-acyltransferase GUP1_2 [K25162]
* CUR178_06490 (94173669): membrane-bound O-acyltransferase GUP1_2 [K25162]
* CUR178_06494 (94173673): membrane-bound O-acyltransferase GUP1_2 [K25162]

Modules complete in this genome:
* Cysteine biosynthesis, serine => cysteine (M00021)
* Methionine degradation (M00035)
* Adenine ribonucleotide biosynthesis, IMP => ADP,ATP (M00049)
* Guanine ribonucleotide biosynthesis, IMP => GDP,GTP (M00050)
* Polyamine biosynthesis, arginine => ornithine => putrescine (M00134)
* Deoxyribonucleotide biosynthesis, ADP/GDP/CDP/UDP => dATP/dGTP/dCTP/dUTP (M00053)
* Methionine salvage pathway (M00034)
* beta-Oxidation, acyl-CoA synthesis (M00086)
* C1-unit interconversion, eukaryotes (M00141)
* Citrate cycle, first carbon oxidation, oxaloacetate => 2-oxoglutarate (M00010)
* Glycolysis, core module involving three-carbon compounds (M00002)
* Gluconeogenesis, oxaloacetate => fructose-6P (M00003)
* Pentose phosphate pathway (Pentose phosphate cycle) (M00004)
* PRPP biosynthesis, ribose-5P => PRPP (M00005)
* Pentose phosphate pathway, oxidative phase, glucose-6P => ribulose-5P (M00006)
* Glycolysis (Embden-Meyerhof pathway), glucose => pyruvate (M00001)
* Fatty acid elongation in endoplasmic reticulum (M00415)
* Pentose phosphate pathway, non-oxidative phase, fructose-6P => ribose-5P (M00007)
* Proline biosynthesis, glutamate => proline (M00015)
* Propanoyl-CoA metabolism, propanoyl-CoA => succinyl-CoA (M00741)
* UDP-Glc biosynthesis, Glc => UDP-Glc (M00549)
* Glycine cleavage system (M00621)
* Pyruvate oxidation, pyruvate => acetyl-CoA (M00307)
* beta-Oxidation (M00087)
* Phosphatidylcholine (PC) biosynthesis, PE => PC (M00091)
* Lipoic acid biosynthesis, plants and bacteria, octanoyl-ACP => dihydrolipoyl-E2/H (M00881)
* Pyrimidine deoxyribonucleotide biosynthesis, UDP => dTTP (M00938)
* Proline degradation, proline => glutamate (M00970)
* UDP-Galf biosynthesis, UDP-Glc => UDP-Galf (M01004)
* GDP-Man biosynthesis, Man => GDP-Man (M01015)
* GDP-Man biosynthesis, Fru-6P => GDP-Man (M01000)
